A KEGG organism pathway
Organism: Klebsiella pneumoniae subsp. pneumoniae KPNIH31 (Prokaryotes > Bacteria > Enterobacteria > Klebsiella)
The steps and any description are KEGG's general ones. This genome's genes are matched to them by orthology.

Reactions
  O-1-Alk-1-enyl-2-acyl-sn-glycero-3-phosphoethanolamine => 1-(1-Alkenyl)-sn-glycero-3-phosphoethanolamine. O-1-Alk-1-enyl-2-acyl-sn-glycero-3-phosphoethanolamine + H2O <=> 1-(1-Alkenyl)-sn-glycero-3-phosphoethanolamine + Carboxylate (R07379, EC 3.1.1.4). Catalysed by phospholipase A1/A2: KPNIH31_00880.
  1-Radyl-2-acyl-sn-glycero-3-phosphocholine => 1-Organyl-2-lyso-sn-glycero-3-phosphocholine. 1-Radyl-2-acyl-sn-glycero-3-phosphocholine + H2O <=> 1-Organyl-2-lyso-sn-glycero-3-phosphocholine + Carboxylate (R07387, EC 3.1.1.4). Catalysed by phospholipase A1/A2: KPNIH31_00880.

This pathway is Ether lipid metabolism - Klebsiella pneumoniae subsp. pneumoniae KPNIH31.
KEGG pathway kpy00565
Class: Metabolism > Lipid metabolism
